Alanine, aspartate and glutamate metabolism in Cellulophaga lytica DSM 7489
Subsystem of KBase model GCF_000190595.1, a genome-scale metabolic model of Cellulophaga lytica DSM 7489. It holds 14 reactions and 21 genes.
The model file names no subsystems; reactions are grouped by the subsystem or pathway that their identifiers have in BiGG, VMH, KEGG or MetaCyc, so a group may be only a fragment of its pathway.

1. Succinate-semialdehyde:NADP+ oxidoreductase (rxn00509_c0), EC 1.2.1.16, 1.2.1.79
   H2O + NADP + 4-Oxobutanoate => NADPH + Succinate + 2 H+  (cytosol)
   Genes: CELLY_RS09060 and CELLY_RS12475 and CELLY_RS07955
   KEGG R00714

2. (S)-1-pyrroline-5-carboxylate:NAD+ oxidoreductase (rxn00503_c0), EC 1.5.1.12
   2 H2O + NAD + 1-Pyrroline-5-carboxylate <=> NADH + L-Glutamate + H+  (cytosol)
   Genes: pruA
   KEGG R00707

3. L-glutamine:D-fructose-6-phosphate isomerase (deaminating) (rxn00555_c0), EC 2.6.1.16
   L-Glutamine + D-fructose-6-phosphate <=> L-Glutamate + D-Glucosamine phosphate  (cytosol)
   Genes: glmS
   KEGG R00768

4. L-Glutamate:NAD+ oxidoreductase (deaminating) (rxn00182_c0), EC 1.4.1.2, 1.4.1.3, 1.4.1.4
   H2O + NAD + L-Glutamate <=> NADH + NH3 + 2-Oxoglutarate + H+  (cytosol)
   Genes: CELLY_RS05840
   KEGG R00243

5. L-Glutamate:NADP+ oxidoreductase (deaminating) (rxn00184_c0), EC 1.4.1.3, 1.4.1.4
   H2O + NADP + L-Glutamate <=> NADPH + NH3 + 2-Oxoglutarate + H+  (cytosol)
   Genes: CELLY_RS05840 and gdhA
   KEGG R00248

6. L-Aspartate:2-oxoglutarate aminotransferase (rxn00260_c0), EC 2.6.1.1
   2-Oxoglutarate + L-Aspartate <=> L-Glutamate + Oxaloacetate  (cytosol)
   Genes: CELLY_RS02935 and CELLY_RS09970 and CELLY_RS03210
   KEGG R00355

7. L-Glutamate:ammonia ligase (ADP-forming) (rxn00187_c0), EC 6.3.1.2
   ATP + NH3 + L-Glutamate => ADP + Phosphate + L-Glutamine + H+  (cytosol)
   Genes: CELLY_RS12045 or CELLY_RS12040
   KEGG R00253

8. L-aspartate:L-glutamine amido-ligase (AMP-forming) (rxn00416_c0), EC 6.3.5.4
   H2O + ATP + L-Aspartate + L-Glutamine => PPi + AMP + L-Glutamate + 2 H+ + L-Asparagine  (cytosol)
   Genes: asnB and asnB
   KEGG R00578

9. L-Glutamate:NADP+ oxidoreductase (transaminating) (rxn00085_c0), EC 1.4.1.13
   NADP + 2 L-Glutamate <=> NADPH + 2-Oxoglutarate + L-Glutamine + H+  (cytosol)
   Genes: CELLY_RS10225 and CELLY_RS14255 and gltB
   KEGG R00114

10. L-Glutamine amidohydrolase (rxn00189_c0), EC 3.5.1.2, 3.5.1.38, 6.3.5.4
   H2O + L-Glutamine => NH3 + L-Glutamate  (cytosol)
   Genes: CELLY_RS01430
   KEGG R00256

11. Succinate-semialdehyde:NAD+ oxidoreductase (rxn00508_c0), EC 1.2.1.16, 1.2.1.24
   H2O + NAD + 4-Oxobutanoate => NADH + Succinate + 2 H+  (cytosol)
   Genes: CELLY_RS12475 and CELLY_RS07955
   KEGG R00713

12. L-Alanine:NAD+ oxidoreductase (deaminating) (rxn00278_c0), EC 1.4.1.1
   H2O + NAD + L-Alanine <=> NADH + NH3 + Pyruvate + H+  (cytosol)
   Genes: ald and CELLY_RS14935
   KEGG R00396

13. L-Citrulline:L-aspartate ligase (AMP-forming) (rxn01434_c0), EC 6.3.4.5
   ATP + L-Aspartate + Citrulline <=> PPi + AMP + 2 H+ + L-Argininosuccinate  (cytosol)
   Genes: CELLY_RS04145
   KEGG R01954

14. 2-(Nomega-L-arginino)succinate arginine-lyase (fumarate-forming) (rxn00802_c0), EC 4.3.2.1
   L-Argininosuccinate <=> L-Arginine + Fumarate  (cytosol)
   Genes: argH
   KEGG R01086